A KEGG organism pathway
Organism: Pseudomonas sp. CCOS 191 (Prokaryotes > Bacteria > other Gammaproteobacteria > Pseudomonas)
Projected from a reference pathway through KEGG orthologs, so not all of it need apply to this organism.

## Interactions and regulation (reference wiring, genes placed by orthology)
The complex of CCOS191_0502 [chpC] + pilI + pilJ + CCOS191_0501 [chpA] activates pilH and pilG by phosphorylation.
vfr/CCOS191_4267 [crp]/CCOS191_3967 [crp] induces expression of exsA.
vfr/CCOS191_4267 [crp]/CCOS191_3967 [crp] represses expression of CCOS191_1495 [flrA].
CCOS191_3795 [sagS] activates CCOS191_1506 [hptB] by phosphorylation.
CCOS191_1506 [hptB] activates CCOS191_1505 [hsbR] by phosphorylation.
CCOS191_1505 [hsbR] inhibits CCOS191_1504 [hsbA] by phosphorylation.
CCOS191_1504 [hsbA] inhibits CCOS191_1458 [flgM].
CCOS191_1458 [flgM] inhibits fliA.
CCOS191_1634 [two-component system, sensor histidine kinase] activates CCOS191_1506 [hptB] by phosphorylation.
CCOS191_4735 [ladS] activates gacS.
gacS activates gacA by phosphorylation.
CCOS191_3355 [csrA]/CCOS191_1378 [csrA]/CCOS191_1443 [csrA] represses expression of hcp1 group (hcp1, hcpA, clpV1, CCOS191_5038 [ppkA], CCOS191_5039 [stp1], CCOS191_5040 [impM], CCOS191_5041 [impL], CCOS191_2051 [impL], CCOS191_5043 [impJ], CCOS191_2041 [impJ], CCOS191_5045 [fha1], CCOS191_5046 [impA], CCOS191_5047 [impB], CCOS191_2048 [impB], CCOS191_5048 [impC], CCOS191_2047 [impC], CCOS191_5054 [impH], CCOS191_2044 [impH]) and algA/manC/CCOS191_3603 [pslH].
The complex of CCOS191_4190 [wspA] + CCOS191_4189 [wspB]/CCOS191_4187 [wspD] + CCOS191_4186 [wspE] activates CCOS191_4184 [wspR] and cheB3 by phosphorylation.
cheB3 inhibits CCOS191_4190 [wspA].
CCOS191_0659 [retS] inhibits gacS.
3',5'-Cyclic diGMP activates alg44/CCOS191_2027 [alg44].
3',5'-Cyclic diGMP inhibits CCOS191_1495 [flrA].
CCOS191_1495 [flrA] represses expression of algA/manC/CCOS191_3603 [pslH].

## Genes
pilJ (CCOS191_0500): Protein PilJ [K02660]
pilI (CCOS191_0499): Protein PilI [K02659]
CCOS191_0501: sensor histidine kinase [K06596]
CCOS191_0502: chemotaxis protein [K06598]
pilH (CCOS191_0498): Protein PilH [K02658]
pilG (CCOS191_0497): Protein PilG [K02657]
cpdA (CCOS191_0569): 3',5'-cyclic adenosine monophosphate phosphodiesterase CpdA [K03651; EC 3.1.4.53]
CCOS191_4267: Crp/Fnr family transcriptional regulator [K10914]
vfr (CCOS191_4899): Cyclic AMP receptor-like protein [K10914]
CCOS191_3967: cyclic nucleotide-binding protein [K10914]
CCOS191_1495: sigma-54 dependent transcription regulator [K10941]
exsA (CCOS191_1913): Exoenzyme S synthesis regulatory protein ExsA [K20968]
trpE (CCOS191_4905): Anthranilate synthase component 1 [K01657; EC 4.1.3.27]
trpG (CCOS191_4903): Anthranilate synthase component II [K01658; EC 4.1.3.27]
gacS (CCOS191_1297): Sensor protein GacS [K07678; EC 2.7.13.3]
CCOS191_4735: sensor histidine kinase [K20971]
CCOS191_0659: sensor histidine kinase [K20972]
gacA (CCOS191_2031): Response regulator GacA [K07689]
CCOS191_3355: hypothetical protein [K03563]
CCOS191_1378: hypothetical protein [K03563]
CCOS191_1443: hypothetical protein [K03563]
CCOS191_3795: histidine kinase [K20973; EC 2.7.13.3]
CCOS191_1634: sensor histidine kinase [K20974; EC 2.7.13.3]
CCOS191_1506: sensor histidine kinase [K20976]
CCOS191_1505: chemotaxis protein CheY [K20977]
CCOS191_1504: hypothetical protein [K20978]
CCOS191_1458: hypothetical protein [K02398]
fliA (CCOS191_1519): RNA polymerase sigma factor FliA [K02405]
CCOS191_5038: serine/threonine protein kinase [K11912; EC 2.7.11.1]
CCOS191_5039: Ser/Thr protein phosphatase [K11915; EC 3.1.3.16]
CCOS191_5040: type VI secretion system protein ImpM [K11890]
CCOS191_5041: type VI secretion protein IcmF [K11891]
CCOS191_2051: ImcF domain-containing protein [K11891]
CCOS191_5043: type VI secretion protein [K11893]
CCOS191_2041: hypothetical protein [K11893]
CCOS191_5045: type VI secretion protein [K11913]
CCOS191_5046: type VI secretion protein ImpA [K11902]
CCOS191_5047: hypothetical protein [K11901]
CCOS191_2048: type VI secretion protein [K11901]
CCOS191_5048: EvpB family type VI secretion protein [K11900]
CCOS191_2047: EvpB family type VI secretion protein [K11900]
hcp1 (CCOS191_5049): Protein hcp1 [K11903]
hcpA (CCOS191_2039): Major exported protein [K11903]
CCOS191_5054: type VI secretion protein [K11895]
CCOS191_2044: type VI secretion protein [K11895]
clpV1 (CCOS191_5055): Protein ClpV1 [K11907]
CCOS191_4190: chemotaxis protein [K13487]
CCOS191_4186: chemotaxis protein CheA [K13490]
CCOS191_4189: chemotaxis protein CheW [K13488]
CCOS191_4187: chemotaxis protein CheW [K13489]
cheB3 (CCOS191_4185): Chemotaxis response regulator protein-glutamate methylesterase of group 3 operon [K13491; EC 3.1.1.61]
CCOS191_4184: diguanylate cyclase [K11444; EC 2.7.7.65]
CCOS191_4685: DeoR family transcriptional regulator [K21021; EC 2.7.7.65]
CCOS191_3402: diguanylate cyclase [K21021; EC 2.7.7.65]
CCOS191_2785: putative signaling protein [K21023; EC 2.7.7.65]
CCOS191_4313: diguanylate cyclase [K21024; EC 3.1.4.52]
algA (CCOS191_0901): Alginate biosynthesis protein AlgA [K16011; EC 2.7.7.13, 5.3.1.8]
manC (CCOS191_3602): Mannose-1-phosphate guanylyltransferase [K16011; EC 2.7.7.13, 5.3.1.8]
CCOS191_3603: glycosyl transferase group 1 protein [K21001]
alg44 (CCOS191_0910): Alginate biosynthesis protein Alg44 [K19291; EC 2.4.1.33]
CCOS191_2027: pilus biosynthesis protein PilZ [K19291; EC 2.4.1.33]

The pathway described above: Biofilm formation - Pseudomonas aeruginosa - Pseudomonas sp. CCOS 191
KEGG pathway psec02025
Class: Cellular Processes > Cellular community - prokaryotes
